Glutathione metabolism in Clostridium botulinum CB11 1 1
Subsystem of AGORA2 Clostridium botulinum CB11 1 1, a genome-scale metabolic model of Clostridium botulinum CB11 1 1, version 2.01. It holds 8 reactions and 13 genes.

reaction | equation | compartment | EC | gene rule | PMID
AMPTASECG: Alanyl Aminopeptidase (Cys-Gly) | L-cysteinylglycine + Water -> L-cysteine + Glycine | cytosol | 3.4.11.1, 3.4.11.2, 3.4.11.23, 3.4.13.-, 3.4.13.18 | (H350_RS0116895 or WP_017826822.1 or H350_RS0108560) or H350_RS0106240 or H350_RS0101375 or H350_RS0108410 | -
GLUCYS: Gamma-Glutamylcysteine Synthetase | ATP + L-cysteine + L-glutamate -> ADP + gamma-L-Glutamyl-L-cysteine + proton + hydrogenphosphate | cytosol | 6.3.2.2 | H350_RS0107865 | -
GTHS: Glutathione Synthetase | ATP + gamma-L-Glutamyl-L-cysteine + Glycine -> ADP + Reduced glutathione + proton + hydrogenphosphate | cytosol | 6.3.2.3 | H350_RS0107865 | -
GLTNOR: glutathione:NADP+ oxidoreductase (CoA-acylating) | Coenzyme A + Reduced glutathione + Nicotinamide adenine dinucleotide phosphate <-> CoA-glutathione + Nicotinamide adenine dinucleotide phosphate - reduced | cytosol | - | H350_RS0116030 or WP_017826042.1 | -
GOR: Glutathione: 15-HPETE oxidoreductase | 15(S)-HPETE(1-) + 2 Reduced glutathione <-> Oxidized glutathione + Water + (15S)-15-Hydroxy-5,8,11-cis-13-trans-eicosatetraenoate | cytosol | - | WP_012451719.1 | -
GTHP: Glutathione Peroxidase | 2 Reduced glutathione + Hydrogen peroxide -> Oxidized glutathione + 2 Water | cytosol | 1.11.1.9 | WP_012451719.1 or WP_012451719.1 | -
OPAHir: 5-Oxoproline Amidohydrolase (ATP-Hydrolysing) (Ir) | 5-oxoprolinate + ATP + 2 Water -> ADP + L-glutamate + proton + hydrogenphosphate | cytosol | 3.5.2.9 | H350_RS0101250 or WP_017825158.1 | -
TPTHOR: trypanothione:hydroperoxide oxidoreductase | N1,N8-Bis(glutathionyl)spermidine + Hydroperoxide <-> Water + ROH + Trypanothione disulfide | cytosol | - | WP_017826716.1 | -

Genes: H350_RS0116895, WP_017826822.1, H350_RS0108560, H350_RS0106240, H350_RS0101375, H350_RS0108410, H350_RS0116030, WP_017826042.1, H350_RS0107865, WP_012451719.1, H350_RS0101250, WP_017825158.1, WP_017826716.1